Transport in an organism or community that the file does not name (part 1 of 2)
Subsystem of SRR9275023.asm1 (Gibbons-Lab/2021_microbiome_course_data), a genome-scale metabolic model of an organism or community that the file does not name. It holds 168 reactions and 105 genes.
The model file names no subsystems; reactions are grouped by the subsystem or pathway that their identifiers have in BiGG, VMH, KEGG or MetaCyc, so a group may be only a fragment of its pathway.

1. 2 Phosphoglycolate transport inout via proton symport (2PGLYCt6)
   2-Phosphoglycolate [extracellular space] + H+ [extracellular space] ⇌ 2-Phosphoglycolate [cytosol] + H+ [cytosol]

2. 3 methylbutanoic acid transport H symport (3MBAt6)
   3 methylbutanoic acid [cytosol] + H+ [cytosol] ⇌ 3 methylbutanoic acid [extracellular space] + H+ [extracellular space]

3. MNXR68734 (4HBAt)
   4-Hydroxy-benzyl alcohol [extracellular space] ⇌ 4-Hydroxy-benzyl alcohol [cytosol]

4. Trans-4-Hydroxy-L-proline transport (transport mechanism unknown - evidence from biolog data) (4HPRO_LT_Et)
   Trans 4 Hydroxy L proline [extracellular space] ⇌ Trans 4 Hydroxy L proline [cytosol]

5. Acetoacetate transport (transport mechanism unknown - evidence from biolog data) (ACAC_Et)
   Acetoacetate [extracellular space] ⇌ Acetoacetate [cytosol]

6. N-Acetyl-D-glucosamine transport via PEP:Pyr PTS (ACGApts)
   N-Acetyl-D-glucosamine [extracellular space] + Phosphoenolpyruvate [cytosol] → N-Acetyl-D-glucosamine 6-phosphate [cytosol] + Pyruvate [cytosol]
   Genes: k141_23_62 or k141_71_15 or (k141_23_62 and k141_71_15)

7. Galactose transport via PTS (GALpts)
   D-Galactose [extracellular space] + Phosphoenolpyruvate [cytosol] ⇌ D-Galactose 6-phosphate [cytosol] + Pyruvate [cytosol]
   Genes: k141_23_62

8. L-alanine transport via ABC system (ALAabc)
   L-Alanine [extracellular space] + ATP [cytosol] + H2O [cytosol] → ADP [cytosol] + L-Alanine [cytosol] + H+ [cytosol] + Phosphate [cytosol]
   Genes: k141_50_8 or k141_52_41 or k141_57_134 or k141_57_80 or (k141_75_41 and k141_75_42 and k141_75_43 and k141_75_44)

9. ARBT6Pt
   Arbutin 6-phosphate [extracellular space] ⇌ Arbutin 6-phosphate [cytosol]

10. Arbutin transport via PEPPyr PTS (ARBTpts)
   Arbutin [extracellular space] + Phosphoenolpyruvate [cytosol] → Arbutin 6-phosphate [cytosol] + Pyruvate [cytosol]
   Genes: k141_23_62 or (k141_23_62 and k141_71_15)

11. L-arabinose transport via ABC system (ARBabc), EC 3.6.3.17
   L-Arabinose [extracellular space] + ATP [cytosol] + H2O [cytosol] → ADP [cytosol] + L-Arabinose [cytosol] + H+ [cytosol] + Phosphate [cytosol]
   Genes: k141_54_50 and k141_72_1 and k141_72_7

12. L-arabinose transport via proton symport (ARBt2r)
   L-Arabinose [extracellular space] + H+ [extracellular space] → L-Arabinose [cytosol] + H+ [cytosol]
   Genes: k141_41_17 or k141_62_27

13. L-ascorbate transport via PEP:Pyr PTS (ASCBpts)
   L-Ascorbate [extracellular space] + Phosphoenolpyruvate [cytosol] → L-ascorbate-6-phosphate [cytosol] + Pyruvate [cytosol]
   Genes: k141_23_62

14. Arsenite transport via diffusion (extracellular to cytoplasm) (ASO3tex_1)
   Arsenite [cytosol] ⇌ Arsenite [extracellular space]

15. L-aspartate transport via ABC system (ASPabc), EC 3.6.3.21
   L-Aspartate [extracellular space] + ATP [cytosol] + H2O [cytosol] → ADP [cytosol] + L-Aspartate [cytosol] + H+ [cytosol] + Phosphate [cytosol]
   Genes: k141_50_8 or k141_52_41 or k141_57_134 or k141_57_80 or (k141_57_134 and k141_57_80)

16. Beta Alanine transport in via proton symport (BALAt2r)
   Beta-Alanine [extracellular space] + H+ [extracellular space] → Beta-Alanine [cytosol] + H+ [cytosol]
   Genes: k141_58_126

17. Biotin ABC transporter (BTNt)
   ATP [cytosol] + Biotin [extracellular space] + H2O [cytosol] → ADP [cytosol] + Biotin [cytosol] + H+ [cytosol] + Phosphate [cytosol]
   Genes: k141_57_103

18. Calcium efflux  via ABC system (CA2abc1), EC 3.6.3.8
   ATP [cytosol] + Calcium [cytosol] + H2O [cytosol] → ADP [cytosol] + Calcium [extracellular space] + H+ [cytosol] + Phosphate [cytosol]
   Genes: k141_54_40

19. Cadmium transport out via ABC system (CD2abc1), EC 3.6.3.3, 3.6.3.46
   ATP [cytosol] + Cadmium [cytosol] + H2O [cytosol] → ADP [cytosol] + Cadmium [extracellular space] + H+ [cytosol] + Phosphate [cytosol]
   Genes: k141_8_2

20. Cellobiose transport via ATP transporter (CELLBabc)
   ATP [cytosol] + Cellobiose [extracellular space] + H2O [cytosol] → ADP [cytosol] + Cellobiose [cytosol] + H+ [cytosol] + Phosphate [cytosol]
   Genes: k141_32_175 and k141_32_31 and k141_55_91

21. Choline sulfate transport in via ABC system (CHOLSabc_1)
   ATP [cytosol] + Choline sulfate [extracellular space] + H2O [cytosol] → ADP [cytosol] + Choline sulfate [cytosol] + H+ [cytosol] + Phosphate [cytosol]
   Genes: k141_33_29

22. MNXR1163 (CHSTEROLt_1)
   ATP [cytosol] + Chsterol c [extracellular space] + H2O [cytosol] → ADP [cytosol] + Chsterol c [cytosol] + H+ [cytosol] + Phosphate [cytosol]

23. COAt
   CoA [extracellular space] ⇌ CoA [cytosol]

24. L-carnitine transport via ABC system (CRNabc)
   ATP [cytosol] + L-Carnitine [extracellular space] + H2O [cytosol] → ADP [cytosol] + L-Carnitine [cytosol] + H+ [cytosol] + Phosphate [cytosol]
   Genes: k141_33_29

25. L-cysteine transport via ABC system (CYSabc), EC 3.6.3.21
   ATP [cytosol] + L-Cysteine [extracellular space] + H2O [cytosol] → ADP [cytosol] + L-Cysteine [cytosol] + H+ [cytosol] + Phosphate [cytosol]
   Genes: k141_50_8 or k141_52_41 or k141_57_134 or k141_57_80 or (k141_57_134 and k141_57_136)

26. Cytidine transport in via proton symport (CYTDt2)
   Cytidine [extracellular space] + H+ [extracellular space] → Cytidine [cytosol] + H+ [cytosol]

27. D-alanine transport via proton symport (DALAt2r)
   D-Alanine [extracellular space] + H+ [extracellular space] → D-Alanine [cytosol] + H+ [cytosol]
   Genes: k141_52_39 or k141_52_43

28. Dextrin transport in via proton symport (DEXTRINt2)
   Dextrin [extracellular space] + H+ [extracellular space] → Dextrin [cytosol] + H+ [cytosol]

29. Diacetyl diffusion (DIACTt)
   Diacetyl [cytosol] ⇌ Diacetyl [extracellular space]

30. Dipeptide transport via ABC system  ala asp (DIPEPabc1)
   Ala L asp L [extracellular space] + ATP [cytosol] + H2O [cytosol] → ADP [cytosol] + Ala L asp L [cytosol] + H+ [cytosol] + Phosphate [cytosol]
   Genes: k141_55_51 and k141_55_88 and k141_55_89

31. Dipeptide transport via ABC system  gly glu (DIPEPabc10)
   ATP [cytosol] + Gly glu L [extracellular space] + H2O [cytosol] → ADP [cytosol] + Gly glu L [cytosol] + H+ [cytosol] + Phosphate [cytosol]
   Genes: k141_55_51 and k141_55_88 and k141_55_89

32. Dipeptide transport via ABC system  met ala (DIPEPabc12)
   ATP [cytosol] + H2O [cytosol] + Met L ala L C8H16N2O3S [extracellular space] → ADP [cytosol] + H+ [cytosol] + Met L ala L C8H16N2O3S [cytosol] + Phosphate [cytosol]
   Genes: k141_55_51 and k141_55_88 and k141_55_89

33. Dipeptide transport via ABC system  gly asp (DIPEPabc13)
   ATP [cytosol] + Gly asp L [extracellular space] + H2O [cytosol] → ADP [cytosol] + Gly asp L [cytosol] + H+ [cytosol] + Phosphate [cytosol]
   Genes: k141_55_51 and k141_55_88 and k141_55_89

34. Dipeptide transport via ABC system  gly pro L (DIPEPabc14)
   ATP [cytosol] + Gly pro L C7H12N2O3 [extracellular space] + H2O [cytosol] → ADP [cytosol] + Gly pro L C7H12N2O3 [cytosol] + H+ [cytosol] + Phosphate [cytosol]
   Genes: k141_55_51 and k141_55_88 and k141_55_89

35. Dipeptide transport via ABC system  cgly (DIPEPabc15)
   ATP [cytosol] + Cys Gly [extracellular space] + H2O [cytosol] → ADP [cytosol] + Cys Gly [cytosol] + H+ [cytosol] + Phosphate [cytosol]
   Genes: k141_55_51 and k141_55_88 and k141_55_89

36. Dipeptide transport via ABC system  ala glu (DIPEPabc3)
   Ala L glu L [extracellular space] + ATP [cytosol] + H2O [cytosol] → ADP [cytosol] + Ala L glu L [cytosol] + H+ [cytosol] + Phosphate [cytosol]
   Genes: k141_55_51 and k141_55_88 and k141_55_89

37. Dipeptide transport via ABC system  gly asn (DIPEPabc8)
   ATP [cytosol] + Gly asn L [extracellular space] + H2O [cytosol] → ADP [cytosol] + Gly asn L [cytosol] + H+ [cytosol] + Phosphate [cytosol]
   Genes: k141_55_51 and k141_55_88 and k141_55_89

38. 5-Deoxy-D-ribose transport by diffusion (DRIBtex_1)
   5'-deoxyribose [cytosol] → 5'-deoxyribose [extracellular space]

39. D-serine transport via proton symport (DSERt2)
   H+ [extracellular space] + D-Serine [extracellular space] → H+ [cytosol] + D-Serine [cytosol]
   Genes: k141_52_39 or k141_52_43

40. 1-deoxy-d-xyluose transport (DXYLUDtex)
   1-deoxy-D-xylulose [extracellular space] ⇌ 1-deoxy-D-xylulose [periplasm]

41. Iron (II) transport via ABC system (FE2abc)
   ATP [cytosol] + Fe2+ [extracellular space] + H2O [cytosol] → ADP [cytosol] + Fe2+ [cytosol] + H+ [cytosol] + Phosphate [cytosol]
   Genes: k141_32_164 or k141_51_25 or k141_51_67 or k141_58_72

42. Iron (III) transport via ABC system (FE3abc), EC 3.6.3.30
   ATP [cytosol] + Iron (Fe3+) [extracellular space] + H2O [cytosol] → ADP [cytosol] + Iron (Fe3+) [cytosol] + H+ [cytosol] + Phosphate [cytosol]
   Genes: k141_23_13 or k141_32_27 or k141_51_25 or k141_51_67 or k141_52_4 or k141_57_109

43. Ferric iron uptake, plasma membrane (FE3t)
   Iron (Fe3+) [extracellular space] ⇌ Iron (Fe3+) [cytosol]
   Genes: k141_73_85

44. Iron  III  dicitrate transport via ABC system (FEDCabc)
   ATP [cytosol] + 2 Citrate [extracellular space] + Iron (Fe3+) [extracellular space] + H2O [cytosol] → ADP [cytosol] + 2 Citrate [cytosol] + Iron (Fe3+) [cytosol] + H+ [cytosol] + Phosphate [cytosol]
   Genes: k141_33_41 or k141_51_25 or k141_57_124

45. D-fructose transport via PEP:Pyr PTS (FRUpts)
   D-Fructose [extracellular space] + Phosphoenolpyruvate [cytosol] → D-Fructose 1-phosphate [cytosol] + Pyruvate [cytosol]
   Genes: k141_23_62

46. D-fructose transport in via proton symport (periplasm) (FRUt3)
   D-Fructose [periplasm] + H+ [periplasm] → D-Fructose [cytosol] + H+ [cytosol]
   Genes: k141_71_16

47. Galactitol transport via PEP:Pyr PTS (GALTpts)
   Galactitol [extracellular space] + Phosphoenolpyruvate [cytosol] → Galactitol 1-phosphate [cytosol] + Pyruvate [cytosol]
   Genes: k141_23_62

48. D-galactose transport via ABC system (GALabc), EC 3.6.3.17
   ATP [cytosol] + D-Galactose [extracellular space] + H2O [cytosol] → ADP [cytosol] + D-Galactose [cytosol] + H+ [cytosol] + Phosphate [cytosol]
   Genes: k141_57_93 or k141_71_9

49. D galactose transport in via proton symport (GALt2)
   D-Galactose [extracellular space] + H+ [extracellular space] → D-Galactose [cytosol] + H+ [cytosol]
   Genes: k141_26_20 or k141_41_17 or k141_55_40 or k141_71_16

50. D-glucosamine transport via PEP:Pyr PTS (GAMpts)
   D-Glucosamine [extracellular space] + Phosphoenolpyruvate [cytosol] → D-Glucosamine 6-phosphate [cytosol] + Pyruvate [cytosol]
   Genes: k141_23_62 or k141_71_15 or (k141_23_62 and k141_71_15)

51. D-glucose transport via ABC system (GLCabc), EC 3.6.3.17
   ATP [cytosol] + D-Glucose [extracellular space] + H2O [cytosol] → ADP [cytosol] + D-Glucose [cytosol] + H+ [cytosol] + Phosphate [cytosol]
   Genes: k141_71_9 or (k141_53_27 and k141_73_115) or (k141_54_30 and k141_73_115) or (k141_54_3 and k141_54_30 and k141_73_116)

52. D-glucose transport via PEP:Pyr PTS (GLCpts)
   D-Glucose [extracellular space] + Phosphoenolpyruvate [cytosol] → D-Glucose 6-phosphate [cytosol] + Pyruvate [cytosol]
   Genes: k141_23_62 or k141_71_15 or (k141_23_62 and k141_71_15)

53. L-glutamine transport via ABC system (GLNabc), EC 3.6.3.21
   ATP [cytosol] + L-Glutamine [extracellular space] + H2O [cytosol] → ADP [cytosol] + L-Glutamine [cytosol] + H+ [cytosol] + Phosphate [cytosol]
   Genes: k141_50_8 or k141_52_41 or k141_57_134 or k141_57_80 or k141_72_37 or (k141_50_8 and k141_57_135) or (k141_50_9 and k141_57_80) or (k141_57_81 and k141_72_37) or (k141_57_134 and k141_57_135 and k141_57_136 and k141_57_137) or (k141_57_134 and k141_57_80 and k141_57_81 and k141_57_82)

54. Glucan transport via ATP transporter (GLUCAN2abc)
   ATP [cytosol] + Beta-1,3/1,4-glucan (Barley, n=6, Glc beta1->3,4 Glc) [extracellular space] + H2O [cytosol] → ADP [cytosol] + Beta-1,3/1,4-glucan (Barley, n=6, Glc beta1->3,4 Glc) [cytosol] + H+ [cytosol] + Phosphate [cytosol]

55. Glucan transport via ATP transporter (GLUCANabc)
   ATP [cytosol] + Beta-1,3/1,4-glucan (Barley, n=4, Glc beta1->3,4 Glc) [extracellular space] + H2O [cytosol] → ADP [cytosol] + Beta-1,3/1,4-glucan (Barley, n=4, Glc beta1->3,4 Glc) [cytosol] + H+ [cytosol] + Phosphate [cytosol]

56. L-glutamate transport via ABC system (GLUabc), EC 3.6.3.21
   ATP [cytosol] + L-Glutamate [extracellular space] + H2O [cytosol] → ADP [cytosol] + L-Glutamate [cytosol] + H+ [cytosol] + Phosphate [cytosol]
   Genes: k141_50_8 or k141_52_41 or k141_57_134 or k141_57_80 or (k141_50_9 and k141_57_80) or (k141_57_134 and k141_57_80)

57. Glycine betaine transport via ABC system (GLYBabc)
   ATP [cytosol] + Glycine betaine [extracellular space] + H2O [cytosol] → ADP [cytosol] + Glycine betaine [cytosol] + H+ [cytosol] + Phosphate [cytosol]
   Genes: k141_33_29 or (k141_31_32 and k141_44_21 and k141_58_108)

58. Sn-Glycerol 3-phosphate transport via ABC system (GLYC3Pabc), EC 3.6.3.20
   ATP [cytosol] + Glycerol 3-phosphate [extracellular space] + H2O [cytosol] → ADP [cytosol] + Glycerol 3-phosphate [cytosol] + H+ [cytosol] + Phosphate [cytosol]
   Genes: (k141_19_8 and k141_73_116) or (k141_54_30 and k141_71_9 and k141_73_115)

59. Glycine transport via ABC system (GLYabcpp)
   ATP [cytosol] + Glycine [periplasm] + H2O [cytosol] → ADP [cytosol] + Glycine [cytosol] + H+ [cytosol] + Phosphate [cytosol]
   Genes: (k141_57_135 and k141_57_80 and k141_57_82) or (k141_75_41 and k141_75_42 and k141_75_43 and k141_75_44)

60. Glutathione transport (GTHRDt2_1)
   ATP [cytosol] + Reduced glutathione [extracellular space] + H2O [cytosol] → ADP [cytosol] + Reduced glutathione [cytosol] + H+ [cytosol] + Phosphate [cytosol]
   Genes: k141_55_51 or (k141_55_51 and k141_55_89) or (k141_55_51 and k141_55_90) or (k141_57_134 and k141_57_136) or (k141_57_134 and k141_57_80) or (k141_55_51 and k141_55_89 and k141_55_90) or (k141_55_51 and k141_72_11 and k141_72_12)

61. H2s transport (diffusion) (H2St1)
   Hydrogen sulfide [cytosol] ⇌ Hydrogen sulfide [extracellular space]
   Genes: none (spontaneous)

62. Hexanesulfonate transport via ABC system (HEXSabc)
   ATP [cytosol] + H2O [cytosol] + Hexanesulfonate [extracellular space] → ADP [cytosol] + H+ [cytosol] + Hexanesulfonate [cytosol] + Phosphate [cytosol]
   Genes: k141_41_56

63. THIA Transport (HIAt)
   3-[(3aS,4S,5R,7aS)-5-hydroxy-7a-methyl-1-oxo-octahydro-1H-indene-4-carboxylate [extracellular space] ⇌ 3-[(3aS,4S,5R,7aS)-5-hydroxy-7a-methyl-1-oxo-octahydro-1H-indene-4-carboxylate [cytosol]

64. L-histidine transport via ABC system (HISabc), EC 3.6.3.21
   ATP [cytosol] + H2O [cytosol] + L-Histidine [extracellular space] → ADP [cytosol] + H+ [cytosol] + L-Histidine [cytosol] + Phosphate [cytosol]
   Genes: k141_50_8 or k141_52_41 or k141_57_134 or k141_57_80

65. L histidine reversible transport via proton symport (HISt2r)
   H+ [extracellular space] + L-Histidine [extracellular space] → H+ [cytosol] + L-Histidine [cytosol]
   Genes: k141_58_126

66. Hydroxymethl pyrimidine phosphate ABC transport (HMPPtr)
   4-Amino-5-hydroxymethyl-2-methylpyrimidine [extracellular space] + ATP [cytosol] + H2O [cytosol] → 4-Amino-5-hydroxymethyl-2-methylpyrimidine [cytosol] + ADP [cytosol] + H+ [cytosol] + Phosphate [cytosol]
   Genes: k141_60_11

67. Indoleacetaldehyde transport  extracellular (ID3ACALDt)
   Indole 3 acetaldehyde [cytosol] ⇌ Indole 3 acetaldehyde [extracellular space]

68. L-isoleucine transport via ABC system (ILEabc)
   ATP [cytosol] + H2O [cytosol] + L-Isoleucine [extracellular space] → ADP [cytosol] + H+ [cytosol] + L-Isoleucine [cytosol] + Phosphate [cytosol]
   Genes: k141_50_8 or k141_52_41 or k141_57_134 or k141_57_80 or (k141_75_41 and k141_75_42 and k141_75_43 and k141_75_44)

69. L isoleucine reversible transport via proton symport (ILEt2r)
   H+ [extracellular space] + L-Isoleucine [extracellular space] → H+ [cytosol] + L-Isoleucine [cytosol]
   Genes: k141_31_8 or k141_33_21 or (k141_33_20 and k141_33_21)

70. Myo-Inositol transport (transport mechanism unknown - evidence from biolog data) (INOST_Et)
   Myo-Inositol [extracellular space] ⇌ Myo-Inositol [cytosol]

71. Inositol transport in via ABC transport (INSTabc)
   ATP [cytosol] + H2O [cytosol] + Myo-Inositol [extracellular space] → ADP [cytosol] + H+ [cytosol] + Myo-Inositol [cytosol] + Phosphate [cytosol]
   Genes: k141_54_30

72. Inositol transport in via proton symport (INSTt2)
   H+ [extracellular space] + Myo-Inositol [extracellular space] → H+ [cytosol] + Myo-Inositol [cytosol]
   Genes: k141_41_17 or k141_55_81 or k141_71_16

73. Lactose transport via ABC system (import) (LCTSabc)
   ATP [cytosol] + H2O [cytosol] + Lactose [extracellular space] → ADP [cytosol] + H+ [cytosol] + Lactose [cytosol] + Phosphate [cytosol]
   Genes: (k141_19_8 and k141_72_1) or (k141_53_27 and k141_73_115)

74. Cysteate transport via ABC system (LCYSTabc)
   L-Cysteate [extracellular space] + ATP [cytosol] + H2O [cytosol] → L-Cysteate [cytosol] + ADP [cytosol] + H+ [cytosol] + Phosphate [cytosol]
   Genes: k141_41_56

75. L-leucine transport via ABC system (LEUabc)
   ATP [cytosol] + H2O [cytosol] + L-Leucine [extracellular space] → ADP [cytosol] + H+ [cytosol] + L-Leucine [cytosol] + Phosphate [cytosol]
   Genes: k141_50_8 or k141_52_41 or k141_57_134 or k141_57_80 or (k141_75_41 and k141_75_42 and k141_75_43 and k141_75_44)

76. L-leucine transport in via sodium symport (LEUt4rpp)
   L-Leucine [periplasm] + Sodium [periplasm] ⇌ L-Leucine [cytosol] + Sodium [cytosol]
   Genes: k141_31_8

77. L leucine reversible transport via proton symport (LEUt2r)
   H+ [extracellular space] + L-Leucine [extracellular space] → H+ [cytosol] + L-Leucine [cytosol]
   Genes: k141_31_8 or k141_33_21 or k141_72_21 or (k141_33_20 and k141_33_21)

78. Lipoate transport via proton symport (LIPOPBt)
   H+ [extracellular space] + Lipoate [extracellular space] → H+ [cytosol] + Lipoate [cytosol]
   Genes: k141_20_22

79. Laminoribiose transport via ABC-transporter (LMN2abc)
   ATP [cytosol] + H2O [cytosol] + Laminaribiose [extracellular space] → ADP [cytosol] + H+ [cytosol] + Laminaribiose [cytosol] + Phosphate [cytosol]
   Genes: k141_71_9

80. MALTHPabc
   ATP [cytosol] + H2O [cytosol] + Maltoheptaose [extracellular space] → ADP [cytosol] + H+ [cytosol] + Maltoheptaose [cytosol] + Phosphate [cytosol]
   Genes: k141_54_30 and k141_73_115

81. Maltohexaose transport via ABC system (MALTHXabc)
   ATP [cytosol] + H2O [cytosol] + Maltohexaose [extracellular space] → ADP [cytosol] + H+ [cytosol] + Maltohexaose [cytosol] + Phosphate [cytosol]
   Genes: k141_54_30 and k141_57_116 and k141_72_7

82. Maltotriose transport via ABC system (MALTTRabc), EC 3.6.3
   ATP [cytosol] + H2O [cytosol] + Maltotriose [extracellular space] → ADP [cytosol] + H+ [cytosol] + Maltotriose [cytosol] + Phosphate [cytosol]
   Genes: k141_71_9 or (k141_54_30 and k141_57_116 and k141_72_7)

83. Maltose transport via ABC system (MALTabc), EC 3.6.3.19
   ATP [cytosol] + H2O [cytosol] + Maltose [extracellular space] → ADP [cytosol] + H+ [cytosol] + Maltose [cytosol] + Phosphate [cytosol]
   Genes: k141_54_30 or k141_71_9 or (k141_53_27 and k141_73_115) or (k141_54_30 and k141_73_115) or (k141_54_50 and k141_54_51) or (k141_54_50 and k141_71_9) or (k141_57_116 and k141_72_7) or (k141_73_115 and k141_73_116) or (k141_54_3 and k141_54_30 and k141_73_116)

84. Maltose transport via PEP:Pyr PTS (MALTpts)
   Maltose [extracellular space] + Phosphoenolpyruvate [cytosol] → Maltose 6'-phosphate [cytosol] + Pyruvate [cytosol]
   Genes: k141_23_62 or k141_71_15